AGORA2 Cutibacterium acnes HL036PA2: Fatty acid oxidation
Organism: Cutibacterium acnes HL036PA2
4 reactions and 5 genes.

1. O-Acylcarnitine acylhydrolase
   H2O + O-Acylcarnitine ⇌ R total + L-Carnitine + H+  (cytosol)
   Genes: WP_002518421.1

2. Acetyl Coenzyme A Carboxylase, EC 6.4.1.2
   Acetyl-CoA + ATP + Bicarbonate → ADP + H+ + Malonyl-CoA + phosphate  (cytosol)
   Genes: WP_002522304.1

3. Malonyl Coenzyme A-Acp Transacylase, EC 2.3.1.85
   acyl carrier protein + Malonyl-CoA ⇌ CoA + Malonyl-[acyl-carrier protein]  (cytosol)
   Genes: HMPREF9605_RS02365

4. Acetyl Coenzyme A Acp Transacylase, EC 2.3.1.38
   acyl carrier protein + Acetyl-CoA ⇌ Acetyl-ACP + CoA  (cytosol)
   Genes: HMPREF9605_RS02360 and HMPREF9605_RS02350

Genes: WP_002518421.1, WP_002522304.1, HMPREF9605_RS02360, HMPREF9605_RS02350, HMPREF9605_RS02365